Others in Pseudomonas aeruginosa NCMG1179
Subsystem of AGORA2 Pseudomonas aeruginosa NCMG1179, a genome-scale metabolic model of Pseudomonas aeruginosa NCMG1179, version 2.01. It holds 6 reactions and 12 genes.
Reactions are grouped by the subsystem they have in other AGORA2 strains.

1. NG,NG-Dimethyl-L-arginine dimethylamidohydrolase, EC 3.5.3.18
   NG,NG-Dimethyl-L-arginine + H2O ⇌ L-citrulline + Dimethylamine  (cytoplasm)
   Genes: NCGM1179_RS08285

2. Malonate decarboxylase, EC 4.1.1.89
   Malonate + H+ → Acetate + CO2  (cytoplasm)
   Genes: NCGM1179_RS31775 and NCGM1179_RS31780 and NCGM1179_RS31770 and unknown genes and NCGM1179_RS23570

3. Protein arginine iminohydrolase
   L-Arginyl-Protein + H2O + H+ ⇌ Ammonium + Protein L-citrulline  (cytoplasm)
   Genes: NCGM1179_RS09875

4. NADPH protein-disulfide oxidoreductase
   NADP+ + Protein dithiol ⇌ H+ + NADPH + Protein disulfide  (cytoplasm)
   Genes: NCGM1179_RS14995 or NCGM1179_RS28390

5. triphosphoribosyl-dephospho-CoA synthase
   ATP + Dephospho-CoA + H+ ⇌ Adenine + 2-(5-triphosphoribosyl)-3-dephospho-CoA  (cytoplasm)
   Genes: WP_003094968.1 or NCGM1179_RS29480 or NCGM1179_RS22390

6. Peptide-methionine thioredoxin-disulfide S-oxidoreductase
   H2O + Peptide-L-methionine + Oxidized thioredoxin ⇌ Peptide-L-methionine (R)-S-oxide + Reduced thioredoxin  (cytoplasm)
   Genes: NCGM1179_RS17280